Path2Models BMID000000141724: Glycolysis / Gluconeogenesis
Organism: Methylomonas methanica (strain MC09)
41 reactions and 57 genes.
The model assigns no subsystems; reactions are grouped by the KEGG pathway of their KEGG reaction, so a group may be only a fragment of its pathway. Arrows are two-way because the pipeline did not curate directions.

1. D-fructose-1,6-bisphosphate D-glyceraldehyde-3-phosphate-lyase (glycerone-phosphate-forming) (MNXR2184_i), EC 4.1.2.13
   D-fructofuranose 1,6-bisphosphate(4-) <-> D-glyceraldehyde 3-phosphate + glycerone phosphate  (intracellular)
   Genes: Metme_0470 or Metme_4075 or MetaCyc_GH4A_478_MONOMER or MetaCyc_GH4A_4117_MONOMER

2. D-glyceraldehyde-3-phosphate:NAD+ oxidoreductase (phosphorylating) (MNXR2549_i), EC 1.2.1.12, 1.2.1.13, 1.2.1.59
   H(+) + NADH(2-) + 3-phosphonato-D-glyceroyl phosphate(4-) <-> D-glyceraldehyde 3-phosphate + NAD(+) + phosphate  (intracellular)
   Genes: Metme_3735 or MetaCyc_GH4A_779_MONOMER or MetaCyc_GH4A_3768_MONOMER

3. D-glyceraldehyde-3-phosphate aldose-ketose-isomerase (MNXR5115_i), EC 5.3.1.1
   glycerone phosphate <-> D-glyceraldehyde 3-phosphate  (intracellular)
   Genes: Metme_3290 or MetaCyc_GH4A_3316_MONOMER

4. D-glyceraldehyde-3-phosphate:NADP+ oxidoreductase (phosphorylating) (MNXR2550_i), EC 1.2.1.13, 1.2.1.59
   H(+) + 3-phosphonato-D-glyceroyl phosphate(4-) + NADPH <-> NADP(+) + D-glyceraldehyde 3-phosphate + phosphate  (intracellular)
   Genes: Metme_3735

5. D-glyceraldehyde-3-phosphate:ferredoxin oxidoreductase (MNXR8399_i), EC 1.2.7.5, 1.2.7.6
   2 H(+) + 3-phospho-D-glycerate + 2 reduced ferredoxin <-> 2 oxidized ferredoxin + H2O + D-glyceraldehyde 3-phosphate  (intracellular)

6. pyruvate:ferredoxin 2-oxidoreductase (CoA-acetylating) (MNXR56605_i), EC 1.2.7.-, 1.2.7.1
   H(+) + CO(2) + reduced ferredoxin + acetyl-CoA(4-) <-> CoA + oxidized ferredoxin + pyruvate  (intracellular)
   Genes: Metme_4450 or Metme_4451 or Metme_4454 or Metme_2776

7. pyruvate:thiamin diphosphate acetaldehydetransferase (decarboxylating) (MNXR59103_i), EC 1.2.4.1, 2.2.1.6, 4.1.1.1
   H(+) + H(+) + pyruvate + Thiamine diphosphate <-> CO(2) + 2-Hydroxyethyl-ThPP  (intracellular)
   Genes: Metme_4450 or Metme_0951 or Metme_0952 or Metme_1122 or Metme_4451 or Metme_4454 or MetaCyc_GH4A_1849_MONOMER or MetaCyc_GH4A_4500_MONOMER

8. R03270 (MNXR59470_i), EC 1.2.4.1
   H(+) + [Dihydrolipoyllysine-residue acetyltransferase] S-acetyldihydrolipoyllysine + Thiamine diphosphate <-> 2-Hydroxyethyl-ThPP + Enzyme N6-(lipoyl)lysine  (intracellular)
   Genes: Metme_4450 or Metme_4451 or Metme_4454

9. enzyme N6-(dihydrolipoyl)lysine:NAD+ oxidoreductase (MNXR60456_i), EC 1.8.1.4
   H(+) + NADH(2-) + Enzyme N6-(lipoyl)lysine <-> dihydrolipoylprotein + NAD(+)  (intracellular)
   Genes: Metme_4454 or Metme_1899 or Metme_1900 or Metme_4450 or Metme_4451

10. acetyl-CoA:enzyme N6-(dihydrolipoyl)lysine S-acetyltransferase (MNXR15075_i), EC 2.3.1.12
   dihydrolipoylprotein + acetyl-CoA(4-) <-> CoA + [Dihydrolipoyllysine-residue acetyltransferase] S-acetyldihydrolipoyllysine  (intracellular)
   Genes: Metme_4451 or Metme_4450 or Metme_4454

11. ethanol:NAD+ oxidoreductase (MNXR648_i), EC 1.1.1.1, 1.1.1.6, 1.1.1.71, 1.1.1.78
   H(+) + NADH(2-) + acetaldehyde <-> ethanol + NAD(+)  (intracellular)
   Genes: Metme_1518 or Metme_4317 or Metme_4320 or MetaCyc_GH4A_4370_MONOMER

12. ethanol:cytochrome c oxidoreductase (MNXR61040_i), EC 1.1.2.7
   2 H(+) + 2 a reduced cytochrome cL + acetaldehyde <-> ethanol + 2 Cytochrome cL  (intracellular)
   Genes: Metme_1518 or Metme_4317 or Metme_4320

13. Ethanol:NADP+ oxidoreductase (MNXR649_i), EC 1.1.1.1, 1.1.1.184, 1.1.1.191, 1.1.1.2, 1.1.1.21, 1.1.1.215, 1.1.1.263, 1.1.1.265, 1.1.1.283, 1.1.1.71, 1.1.1.72, 1.1.1.79, 1.1.1.91
   H(+) + NADPH + acetaldehyde <-> ethanol + NADP(+)  (intracellular)
   Genes: Metme_1518 or Metme_4317 or Metme_4320

14. ethanol:cytochrome c oxidoreductase (MNXR59803_i), EC 1.1.2.8
   2 H(+) + 2 ferrocytochrome c + acetaldehyde <-> 2 ferricytochrome c + ethanol  (intracellular)
   Genes: Metme_1518 or Metme_4317 or Metme_4320

15. Acetaldehyde:NADP+ oxidoreductase (MNXR658_i), EC 1.2.1.3, 1.2.1.4, 1.2.1.5
   H2O + NADP(+) + acetaldehyde <-> 2 H(+) + acetate + NADPH  (intracellular)

16. Acetate:CoA ligase (AMP-forming) (MNXR453_i), EC 6.2.1.1
   diphosphate(3-) + AMP + acetyl-CoA(4-) <-> CoA + acetate + ATP  (intracellular)
   Genes: Metme_2399 or MetaCyc_GH4A_2423_MONOMER

17. Acetate:CoA ligase (ADP-forming) (MNXR9724_i), EC 6.2.1.13
   CoA + acetate + ATP <-> acetyl-CoA(4-) + ADP + phosphate  (intracellular)
   Genes: Metme_2399

18. Acetaldehyde:NAD+ oxidoreductase (MNXR657_i), EC 1.17.1.4, 1.2.1.18, 1.2.1.19, 1.2.1.21, 1.2.1.22, 1.2.1.24, 1.2.1.28, 1.2.1.3, 1.2.1.31, 1.2.1.32, 1.2.1.36, 1.2.1.39, 1.2.1.41, 1.2.1.46, 1.2.1.47, 1.2.1.48, 1.2.1.5, 1.2.1.69, 1.2.1.8, 1.5.1.12
   H2O + acetaldehyde + NAD(+) <-> 2 H(+) + NADH(2-) + acetate  (intracellular)
   Genes: MetaCyc_GH4A_3806_MONOMER

19. (S)-Lactate:NAD+ oxidoreductase (MNXR3215_i), EC 1.1.1.27
   H(+) + NADH(2-) + pyruvate <-> (S)-lactate + NAD(+)  (intracellular)

20. ATP:oxaloacetate carboxy-lyase (transphosphorylating;phosphoenolpyruvate-forming) (MNXR4383_i), EC 4.1.1.49
   CO(2) + ADP + phosphoenolpyruvate <-> ATP + oxaloacetate  (intracellular)
   Genes: Metme_3258

21. GTP:oxaloacetate carboxy-lyase (adding GTP;phosphoenolpyruvate-forming) (MNXR55831_i), EC 4.1.1.32
   H(+) + oxaloacetate + GTP <-> CO(2) + GDP(2-) + phosphoenolpyruvate  (intracellular)
   Genes: Metme_3258

22. ITP:oxaloacetate carboxy-lyase (adding ITP; phosphoenolpyruvate-forming) (MNXR57656_i), EC 4.1.1.32, 4.1.1.49
   H(+) + CO(2) + phosphoenolpyruvate + IDP <-> ITP(3-) + oxaloacetate  (intracellular)
   Genes: Metme_3258

23. ATP:pyruvate 2-O-phosphotransferase (MNXR4545_i), EC 2.7.1.40
   pyruvate + ATP <-> H(+) + ADP + phosphoenolpyruvate  (intracellular)
   Genes: Metme_3734 or Metme_3940 or Metme_3072 or MetaCyc_GH4A_3767_MONOMER

24. 2-phospho-D-glycerate hydro-lyase (phosphoenolpyruvate-forming) (MNXR1898_i), EC 4.2.1.11
   H2O + phosphoenolpyruvate <-> 2-phospho-D-glycerate  (intracellular)
   Genes: Metme_3409 or MetaCyc_GH4A_3436_MONOMER

25. 2-Phospho-D-glycerate 2,3-phosphomutase (MNXR4195_i), EC 5.4.2.1, 5.4.2.4
   3-phospho-D-glycerate <-> 2-phospho-D-glycerate  (intracellular)
   Genes: Metme_1353 or Metme_2750 or MetaCyc_GH4A_61_MONOMER or MetaCyc_GH4A_1374_MONOMER or MetaCyc_GH4A_2775_MONOMER

26. D-Fructose-1,6-bisphosphate 1-phosphohydrolase (MNXR39683_i), EC 3.1.3.11
   H2O + D-fructofuranose 1,6-bisphosphate(4-) <-> beta-D-fructofuranose 6-phosphate(2-) + phosphate  (intracellular)
   Genes: Metme_1305 or MetaCyc_GH4A_1327_MONOMER

27. alpha-D-Glucose 6-phosphate ketol-isomerase (MNXR35757_i), EC 5.3.1.9
   beta-D-fructofuranose 6-phosphate(2-) <-> alpha-D-glucose 6-phosphate(2-)  (intracellular)
   Genes: Metme_0451 or Metme_0650 or MetaCyc_GH4A_663_MONOMER or MetaCyc_GH4A_459_MONOMER

28. alpha-D-Glucose 1-phosphate 1,6-phosphomutase (MNXR34277_i), EC 5.4.2.10, 5.4.2.2, 5.4.2.5, 5.4.2.6, 5.4.2.8
   alpha-D-glucose 6-phosphate(2-) <-> alpha-D-glucose 1-phosphate(2-)  (intracellular)
   Genes: Metme_0377 or Metme_3325 or MetaCyc_GH4A_3351_MONOMER or MetaCyc_GH4A_3905_MONOMER or MetaCyc_GH4A_384_MONOMER

29. alpha-D-Glucose 6-phosphate ketol-isomerase (MNXR6501_i), EC 5.1.3.15, 5.3.1.9
   alpha-D-glucose 6-phosphate(2-) <-> beta-D-glucose 6-phosphate(2-)  (intracellular)
   Genes: Metme_0451 or Metme_0650 or Metme_4466

30. D-glucose-6-phosphate aldose-ketose-isomerase (MNXR31472_i), EC 5.3.1.9
   beta-D-fructofuranose 6-phosphate(2-) <-> beta-D-glucose 6-phosphate(2-)  (intracellular)
   Genes: Metme_0451 or Metme_0650 or MetaCyc_GH4A_459_MONOMER or MetaCyc_GH4A_663_MONOMER

31. ATP:beta-D-glucose 6-phosphotransferase (MNXR5673_i), EC 2.7.1.1, 2.7.1.2
   H(+) + beta-D-glucose 6-phosphate(2-) + ADP <-> beta-D-glucose + ATP  (intracellular)
   Genes: Metme_4375 or Metme_3726 or MetaCyc_GH4A_4425_MONOMER

32. Polyphosphate:D-glucose 6-phosphotransferase (MNXR14975_i), EC 2.7.1.63
   beta-D-glucose + an oligophosphate <-> an oligophosphate + beta-D-glucose 6-phosphate(2-)  (intracellular)
   Genes: Metme_3726 or Metme_4375

33. Polyphosphate:D-glucose 6-phosphotransferase (MNXR14977_i), EC 2.7.1.63
   an oligophosphate + alpha-D-glucose <-> an oligophosphate + alpha-D-glucose 6-phosphate(2-)  (intracellular)
   Genes: Metme_3726 or Metme_4375

34. ATP:alpha-D-glucose 6-phosphotransferase (MNXR14890_i), EC 2.7.1.1, 2.7.1.2
   H(+) + alpha-D-glucose 6-phosphate(2-) + ADP <-> ATP + alpha-D-glucose  (intracellular)
   Genes: Metme_4375 or Metme_3726

35. alpha-D-Glucose 6-phosphate phosphohydrolase (MNXR14892_i), EC 3.1.3.9
   H2O + alpha-D-glucose 6-phosphate(2-) <-> phosphate + alpha-D-glucose  (intracellular)
   Genes: Metme_3726 or Metme_4375

36. ADP:D-glucose 6-phosphotransferase (MNXR18584_i), EC 2.7.1.147
   H(+) + AMP + alpha-D-glucose 6-phosphate(2-) <-> ADP + alpha-D-glucose  (intracellular)
   Genes: Metme_3726 or Metme_4375

37. D-glucose 1-epimerase (MNXR6549_i), EC 5.1.3.3
   beta-D-glucose <-> alpha-D-glucose  (intracellular)

38. ADP:D-glucose 6-phosphotransferase (MNXR18585_i), EC 2.7.1.147
   H(+) + AMP + beta-D-glucose 6-phosphate(2-) <-> beta-D-glucose + ADP  (intracellular)
   Genes: Metme_3726 or Metme_4375

39. ATP:D-fructose-6-phosphate 1-phosphotransferase (MNXR39694_i), EC 2.7.1.11
   H(+) + D-fructofuranose 1,6-bisphosphate(4-) + ADP <-> ATP + beta-D-fructofuranose 6-phosphate(2-)  (intracellular)
   Genes: Metme_1305 or MetaCyc_GH4A_818_MONOMER

40. ADP:D-fructose-6-phosphate 1-phosphotransferase (MNXR39702_i), EC 2.7.1.146
   H(+) + AMP + D-fructofuranose 1,6-bisphosphate(4-) <-> ADP + beta-D-fructofuranose 6-phosphate(2-)  (intracellular)
   Genes: Metme_1305

41. ATP:3-phospho-D-glycerate 1-phosphotransferase (MNXR4189_i), EC 2.7.2.3
   3-phosphonato-D-glyceroyl phosphate(4-) + ADP <-> 3-phospho-D-glycerate + ATP  (intracellular)
   Genes: Metme_0826 or MetaCyc_GH4A_846_MONOMER

Genes: Metme_0470, Metme_4075, MetaCyc_GH4A_478_MONOMER, MetaCyc_GH4A_4117_MONOMER, Metme_4450, Metme_0951, Metme_0952, Metme_1122, Metme_4451, Metme_4454, MetaCyc_GH4A_1849_MONOMER, MetaCyc_GH4A_4500_MONOMER, Metme_3734, Metme_3940, Metme_3072, MetaCyc_GH4A_3767_MONOMER, Metme_3409, MetaCyc_GH4A_3436_MONOMER, Metme_1353, Metme_2750, MetaCyc_GH4A_61_MONOMER, MetaCyc_GH4A_1374_MONOMER, MetaCyc_GH4A_2775_MONOMER, Metme_3735, MetaCyc_GH4A_779_MONOMER, MetaCyc_GH4A_3768_MONOMER, Metme_3290, MetaCyc_GH4A_3316_MONOMER, Metme_1305, MetaCyc_GH4A_1327_MONOMER, Metme_0451, Metme_0650, MetaCyc_GH4A_663_MONOMER, MetaCyc_GH4A_459_MONOMER, Metme_0377, Metme_3325, MetaCyc_GH4A_3351_MONOMER, MetaCyc_GH4A_3905_MONOMER, MetaCyc_GH4A_384_MONOMER, Metme_4375, Metme_3726, MetaCyc_GH4A_4425_MONOMER, Metme_4466, Metme_1899, Metme_1900, Metme_0826, MetaCyc_GH4A_846_MONOMER, Metme_1518, Metme_4317, Metme_4320, Metme_2399, MetaCyc_GH4A_2423_MONOMER, Metme_2776, Metme_3258, MetaCyc_GH4A_4370_MONOMER, MetaCyc_GH4A_818_MONOMER, MetaCyc_GH4A_3806_MONOMER